One subsystem of AGORA2 Streptococcus agalactiae GB00097, a genome-scale metabolic model of Streptococcus agalactiae GB00097, version 2.01: 5 reactions and 5 genes.

- L-Glutamate 5-semialdehyde => 1-Pyrroline-5-carboxylate + H2O + H+ in the cytosol. L-Glutamate 5-Semialdehyde Dehydratase (Spontaneous), no gene assigned.
- L-arginine + Glycine <=> guanidinoacetic acid + Ornithine in the cytosol. Glycine Amidinotransferase, Cytosolic (EC 2.1.4.1), encoded by SAG0310_RS110615 or fsa or SAG0310_RS119180.
- Carbamoyl phosphate + Ornithine <=> L-citrulline + H+ + phosphate in the cytosol. ornithine carbamoyltransferase (EC 2.1.3.3), encoded by 1154901.3.927_21.peg or 1154901.3.994_21.peg.
- H+ + Ornithine => CO2 + Putrescine in the cytosol. Ornithine Decarboxylase (EC 4.1.1.17), no gene assigned.
- S-Adenosylmethioninamine + Putrescine => 5-Methylthioadenosine + H+ + Spermidine in the cytosol. Spermidine Synthase (EC 2.5.1.16), no gene assigned.

Subsystem: Urea cycle